# Cardiolipin Biosynthesis CL(i-14:0/19:0/21:0/i-21:0) (SMP0710715)

Organism: Rattus norvegicus
Category: Metabolite Pathway / Metabolic
Propagated by homology from SMP0245680

## Description
Cardiolipin (CL) is an important component of the inner mitochondrial membrane where it constitutes about 20% of the total lipid composition. It is essential for the optimal function of numerous enzymes that are involved in mitochondrial energy metabolism (Wikipedia). Cardiolipin biosynthesis occurs mainly in the mitochondria, but there also exists an alternative synthesis route for CDP-diacylglycerol that takes place in the endoplasmic reticulum. This second route may supplement this pathway. All membrane-localized enzymes are coloured dark green in the image. First, dihydroxyacetone phosphate (or glycerone phosphate) from glycolysis is used by the cytosolic enzyme glycerol-3-phosphate dehydrogenase [NAD(+)] to synthesize sn-glycerol 3-phosphate. Second, the mitochondrial outer membrane enzyme glycerol-3-phosphate acyltransferase esterifies an acyl-group to the sn-1 position of sn-glycerol 3-phosphate to form 1-acyl-sn-glycerol 3-phosphate (lysophosphatidic acid or LPA). Third, the enzyme 1-acyl-sn-glycerol-3-phosphate acyltransferase converts LPA into phosphatidic acid (PA or 1,2-diacyl-sn-glycerol 3-phosphate) by esterifying an acyl-group to the sn-2 position of the glycerol backbone. PA is then transferred to the inner mitochondrial membrane to continue cardiolipin synthesis. Fourth, magnesium-dependent phosphatidate cytidylyltransferase catalyzes the conversion of PA into CDP-diacylglycerol. Fifth, CDP-diacylglycerol--glycerol-3-phosphate 3-phosphatidyltransferase synthesizes phosphatidylglycerophosphate (PGP). Sixth, phosphatidylglycerophosphatase and protein-tyrosine phosphatase dephosphorylates PGP to form phosphatidylglycerol (PG). Last, cardiolipin synthase catalyzes the synthesis of cardiolipin by transferring a phosphatidyl group from a second CDP-diacylglycerol to PG. It requires a divalent metal cation cofactor.

## References
PMID 15057822, PMID 22673903, PMID 15489334, PMID 15632090